Organism: Pseudomonas aeruginosa
Category: Metabolite Pathway / Metabolic
Propagated by homology from SMP0001565

Steps:
1. Dihydroxyacetone phosphate + Hydrogen Ion + NADPH => NADP + Glycerol 3-phosphate; enzyme: glycerol-3-phosphate dehydrogenase (aerobic); EC 1.1.1.94
2. Palmitoleyl-CoA + Glycerol 3-phosphate => Coenzyme A + LPA(16:1(9Z)/0:0); enzyme: Glycerol-3-phosphate acyltransferase (plsB)
3. LPA(16:1(9Z)/0:0) + acyl-[acp] => a holo-[acyl-carrier protein] + PA(16:1(9Z)/16:1(9Z)); EC 2.3.1.51
4. Cytidine triphosphate + Hydrogen Ion + PA(16:1(9Z)/16:1(9Z)) => CDP-DG(16:1(9Z)/16:1(9Z)) + Pyrophosphate
5. L-Serine + CDP-DG(16:1(9Z)/16:1(9Z)) => Cytidine monophosphate + PS(16:1(9Z)/16:1(9Z)) + Hydrogen Ion
6. PS(16:1(9Z)/16:1(9Z)) + Hydrogen Ion => PE(16:1(9Z)/16:1(9Z)) + Carbon dioxide; enzyme: Phosphatidylserine decarboxylase proenzyme (psd)
7. LPA(16:1(9Z)/0:0) + Palmitoleyl-CoA => Coenzyme A + PA(16:1(9Z)/16:1(9Z))
8. acyl-[acp] + Glycerol 3-phosphate => a holo-[acyl-carrier protein] + LPA(16:1(9Z)/0:0); enzyme: Glycerol-3-phosphate acyltransferase (plsB); EC 2.3.1.15
9. CDP-DG(18:1(9Z)/19:0cycw7) + Glycerol 3-phosphate => Cytidine monophosphate + Hydrogen Ion + PGP(18:1(9Z)/19:0cycw7); EC 2.7.8.5
10. Water + PGP(18:1(9Z)/19:0cycw7) => PG(18:1(9Z)/19:0cycw7) + Phosphate; enzyme: phosphatidylglycerophosphatase
11. PE(16:1(9Z)/16:1(9Z)) + PG(18:1(9Z)/19:0cycw7) => Ethanolamine + CL(16:1(9Z)/16:1(9Z)/18:1(9Z)/19:0cycw7)
12. PG(18:1(9Z)/19:0cycw7) + PG(16:1(9Z)/16:1(9Z)) => Glycerol + CL(16:1(9Z)/16:1(9Z)/18:1(9Z)/19:0cycw7); enzyme: cardiolipin synthase (clsA); EC 2.7.8.-

Linked pathways:
Glycolysis and Pyruvate Dehydrogenase (SMP0000807) via Dihydroxyacetone phosphate

Proteins:
Cardiolipin synthase A (clsA, B7V5T6); acyl-[acp]; Phosphatidylserine decarboxylase proenzyme (psd, A6VD70); Glycerol-3-phosphate acyltransferase (plsB, B7V2U0)

Metabolites:
CDP-DG(16:1(9Z)/16:1(9Z)); CDP-DG(18:1(9Z)/19:0cycw7); CL(16:1(9Z)/16:1(9Z)/18:1(9Z)/19:0cycw7); Carbon dioxide; Coenzyme A; Cytidine monophosphate; Cytidine triphosphate; Dihydroxyacetone phosphate; Ethanolamine; Glycerol; Glycerol 3-phosphate; Hydrogen Ion; L-Serine; LPA(16:1(9Z)/0:0); NADP; NADPH; PA(16:1(9Z)/16:1(9Z)); PE(16:1(9Z)/16:1(9Z)); PG(16:1(9Z)/16:1(9Z)); PG(18:1(9Z)/19:0cycw7); PGP(18:1(9Z)/19:0cycw7); PS(16:1(9Z)/16:1(9Z)); Palmitoleyl-CoA; Phosphate; Pyrophosphate; Water; a holo-[acyl-carrier protein]

Description:
Phospholipids are membrane components in P. aeruginosa. All phospholipids contain sn-glycerol-3-phosphate esterified with fatty acids at the sn-1 and sn-2 positions. The reaction starts from a glycerone phosphate (dihydroxyacetone phosphate) produced in glycolysis. The glycerone phosphate is transformed into an sn-glycerol 3-phosphate (glycerol 3 phosphate) by NADPH-driven glycerol-3-phosphate dehydrogenase. sn-Glycerol 3-phosphate is transformed to a 1-acyl-sn-glycerol 3-phosphate (lysophosphatidic acid). This can be achieved by an sn-glycerol-3-phosphate acyltransferase that interacts either with a long-chain acyl-CoA or with an acyl-[acp]. The 1-acyl-sn-glycerol 3-phosphate is transformed into a 1,2-diacyl-sn-glycerol 3-phosphate (phosphatidic acid) through a 1-acylglycerol-3-phosphate O-acyltransferase. This compound is then converted into a CPD-diacylglycerol through a CTP phosphatidate cytididyltransferase. CPD-diacylglycerol can be transformed either into an L-1-phosphatidylserine or an L-1-phosphatidylglycerol-phosphate through a phosphatidylserine synthase or a phosphatidylglycerophosphate synthase, respectively. The L-1-phosphatidylserine transforms into L-1-phosphatidylethanolamine through a phosphatidylserine decarboxylase. On the other hand, L-1-phosphatidylglycerol-phosphate gets transformed into an L-1-phosphatidyl-glycerol through a phosphatidylglycerophosphatase. These 2 products combine to produce a cardiolipin and an ethanolamine. The L-1 phosphatidyl-glycerol can also interact with cardiolipin synthase resulting in a glycerol and a cardiolipin.

References:
PMID 17038190, PMID 28767643, PMID 8654980, PMID 10984043, PMID 19047519

Pathway: Phospholipid Biosynthesis CL(16:1(9Z)/16:1(9Z)/18:1(9Z)/19:0cycw7) (SMP0121875, PW123183)